Ribosome - Streptomyces sp. MOE7
KEGG pathway stro03010
Organism: Streptomyces sp. MOE7 (Prokaryotes > Bacteria > Actinomycetota > Streptomyces)
Derived from the reference map by orthology, which does not show that the pathway is active here.
Class: Genetic Information Processing > Translation

## Genes
* STRMOE7_10710: 30S ribosomal protein S1 [K02945]
* STRMOE7_27570: 30S ribosomal protein S2 [K02967]
* STRMOE7_17615: 30S ribosomal protein S3 [K02982]
* STRMOE7_08075: 30S ribosomal protein S4 [K02986]
* STRMOE7_17555: 30S ribosomal protein S5 [K02988]
* STRMOE7_20000: 30S ribosomal protein S6 [K02990]
* STRMOE7_17675: 30S ribosomal protein S7 [K02992]
* STRMOE7_17570: 30S ribosomal protein S8 [K02994]
* STRMOE7_17470: 30S ribosomal protein S9 [K02996]
* STRMOE7_17650: 30S ribosomal protein S10 [K02946]
* STRMOE7_17510: 30S ribosomal protein S11 [K02948]
* STRMOE7_17680: 30S ribosomal protein S12 [K02950]
* STRMOE7_17515: 30S ribosomal protein S13 [K02952]
* STRMOE7_21845: hypothetical protein [K02954]
* rpsN (STRMOE7_17580): 30S ribosomal protein S14 [K02954]
* STRMOE7_33795: 30S ribosomal protein S14 [K02954]
* STRMOE7_27935: 30S ribosomal protein S15 [K02956]
* STRMOE7_27485: 30S ribosomal protein S16 [K02959]
* STRMOE7_17600: 30S ribosomal protein S17 [K02961]
* STRMOE7_33780: 30S ribosomal protein S18 [K02963]
* STRMOE7_20010: 30S ribosomal protein S18 [K02963]
* STRMOE7_17625: 30S ribosomal protein S19 [K02965]
* STRMOE7_13635: 30S ribosomal protein S20 [K02968]
* STRMOE7_17720: 50S ribosomal protein L1 [K02863]
* STRMOE7_17630: 50S ribosomal protein L2 [K02886]
* STRMOE7_17645: 50S ribosomal protein L3 [K02906]
* STRMOE7_17640: 50S ribosomal protein L4 [K02926]
* STRMOE7_17585: 50S ribosomal protein L5 [K02931]
* STRMOE7_17565: 50S ribosomal protein L6 [K02933]
* STRMOE7_17705: 50S ribosomal protein L7/L12 [K02935]
* STRMOE7_20015: 50S ribosomal protein L9 [K02939]
* STRMOE7_17710: 50S ribosomal protein L10 [K02864]
* STRMOE7_17725: 50S ribosomal protein L11 [K02867]
* STRMOE7_17475: 50S ribosomal protein L13 [K02871]
* STRMOE7_17595: 50S ribosomal protein L14 [K02874]
* STRMOE7_17545: 50S ribosomal protein L15 [K02876]
* STRMOE7_17610: 50S ribosomal protein L16 [K02878]
* STRMOE7_17495: 50S ribosomal protein L17 [K02879]
* STRMOE7_17560: 50S ribosomal protein L18 [K02881]
* STRMOE7_27505: 50S ribosomal protein L19 [K02884]
* STRMOE7_08620: 50S ribosomal protein L20 [K02887]
* STRMOE7_13785: 50S ribosomal protein L21 [K02888]
* STRMOE7_17620: 50S ribosomal protein L22 [K02890]
* STRMOE7_17635: 50S ribosomal protein L23 [K02892]
* STRMOE7_17590: 50S ribosomal protein L24 [K02895]
* STRMOE7_16230: 50S ribosomal protein L25/general stress protein Ctc [K02897]
* STRMOE7_13780: 50S ribosomal protein L27 [K02899]
* STRMOE7_33790: 50S ribosomal protein L28 [K02902]
* STRMOE7_27345: 50S ribosomal protein L28 [K02902]
* STRMOE7_17605: 50S ribosomal protein L29 [K02904]
* STRMOE7_17550: 50S ribosomal protein L30 [K02907]
* STRMOE7_21855: 50S ribosomal protein L31 [K02909]
* STRMOE7_26255: 50S ribosomal protein L31 [K02909]
* STRMOE7_27380: 50S ribosomal protein L32 [K02911]
* STRMOE7_17770: 50S ribosomal protein L33 [K02913]
* STRMOE7_21850: 50S ribosomal protein L33 [K02913]
* STRMOE7_19870: 50S ribosomal protein L34 [K02914]
* STRMOE7_08625: 50S ribosomal protein L35 [K02916]
* STRMOE7_17520: 50S ribosomal protein L36 [K02919]
* STRMOE7_18435: 16S ribosomal RNA [K01977]
* STRMOE7_28940: 16S ribosomal RNA [K01977]
* STRMOE7_15635: 16S ribosomal RNA [K01977]
* STRMOE7_06275: 16S ribosomal RNA [K01977]
* STRMOE7_09860: 16S ribosomal RNA [K01977]
* STRMOE7_27985: 16S ribosomal RNA [K01977]
* STRMOE7_22320: 16S ribosomal RNA [K01977]
* STRMOE7_28945: 23S ribosomal RNA [K01980]
* STRMOE7_15630: 23S ribosomal RNA [K01980]
* STRMOE7_22325: 23S ribosomal RNA [K01980]
* STRMOE7_09855: 23S ribosomal RNA [K01980]
* STRMOE7_18430: 23S ribosomal RNA [K01980]
* STRMOE7_27990: 23S ribosomal RNA [K01980]
* STRMOE7_06270: 23S ribosomal RNA [K01980]
* rrf (STRMOE7_15625): 5S ribosomal RNA [K01985]
* rrf (STRMOE7_18425): 5S ribosomal RNA [K01985]
* rrf (STRMOE7_06265): 5S ribosomal RNA [K01985]
* rrf (STRMOE7_28950): 5S ribosomal RNA [K01985]
* rrf (STRMOE7_09850): 5S ribosomal RNA [K01985]
* rrf (STRMOE7_27995): 5S ribosomal RNA [K01985]
* rrf (STRMOE7_22330): 5S ribosomal RNA [K01985]
